MetaCyc:L-phenylalanine degradation III in an organism or community that the file does not name
Subsystem of Model Exported from COBRA Toolbox (emilpaulitz/PCM), a genome-scale metabolic model of an organism or community that the file does not name. It holds 4 reactions and 2 genes.

- alpha-Ketoglutarate, 2-Oxoglutarate + Phenylalanine + 0.0205236 prot_G00526 → Glutamate + Phenylpyruvate in the chloroplast. L-Phenylalanine:2-oxoglutarate aminotransferase (EC 2.6.1.1, 2.6.1.9), encoded by ATYo_0_2G21800. Rhea 25152, 25153; KEGG R00694; MetaNetX MNXR126234.
- Glutamate + Phenylpyruvate + 0.0205236 prot_G00526 → alpha-Ketoglutarate, 2-Oxoglutarate + Phenylalanine in the chloroplast. L-Phenylalanine:2-oxoglutarate aminotransferase (reversible) (EC 2.6.1.1, 2.6.1.9), encoded by ATYo_0_2G21800. Rhea 25152, 25153; KEGG R00694; MetaNetX MNXR126234.
- alpha-Ketoglutarate, 2-Oxoglutarate + Phenylalanine + 0.0206248 prot_G01093 → Glutamate + Phenylpyruvate in the chloroplast. L-Phenylalanine:2-oxoglutarate aminotransferase (EC 2.6.1.1, 2.6.1.9), encoded by ATYo_0_4G39360. Rhea 25152, 25153; KEGG R00694; MetaNetX MNXR126234.
- Glutamate + Phenylpyruvate + 0.0206248 prot_G01093 → alpha-Ketoglutarate, 2-Oxoglutarate + Phenylalanine in the chloroplast. L-Phenylalanine:2-oxoglutarate aminotransferase (reversible) (EC 2.6.1.1, 2.6.1.9), encoded by ATYo_0_4G39360. Rhea 25152, 25153; KEGG R00694; MetaNetX MNXR126234.

Genes: ATYo_0_2G21800, ATYo_0_4G39360